Pentose and glucuronate interconversions in Gardnerella vaginalis
Subsystem of 2702.154 (emmamglass/bacterialvaginosis_interactions), a genome-scale metabolic model of Gardnerella vaginalis. It holds 7 reactions and 7 genes.
The model file names no subsystems; reactions are grouped by the subsystem or pathway that their identifiers have in BiGG, VMH, KEGG or MetaCyc, so a group may be only a fragment of its pathway.
Identifiers like lpl:lp_3556 are KEGG genes, often of other species, which seem to stand in for this genome's matching genes.

1. ATP:D-ribulose 5-phosphotransferase (rxn15219_c), EC 2.7.1.16
   alpha-D-Ribulose + ATP ⇌ D-Ribulose5-phosphate + ADP + H+  (cytosol)
   Genes: lpl:lp_3556

2. GALU (rxn38117_c), EC 2.7.7.9
   UTP + Glucose-1-phosphate ⇌ PPi + UDP-glucose  (cytosol)
   Genes: gvh:HMPREF9231_0746

3. L-Arabinose aldose-ketose-isomerase (rxn15245_c), EC 5.3.1.4
   alpha-L-Arabinose ⇌ L-Ribulose  (cytosol)
   Genes: gvg:HMPREF0421_20374

4. ATP:L-ribulose 5-phosphotransferase (rxn01763_c), EC 2.7.1.16
   L-Ribulose + ATP ⇌ L-ribulose-5-phosphate + ADP + H+  (cytosol)
   Genes: lpl:lp_3556

5. L-ribulose-5-phosphate 4-epimerase (rxn04082_c), EC 5.1.3.4
   L-ribulose-5-phosphate ⇌ D-Xylulose5-phosphate  (cytosol)
   Genes: gvg:HMPREF0421_20373

6. Xylulokinase (rxn32122_c), EC 2.7.1.17
   D-Lyxulose + ATP ⇌ ADP + H+ + D-Xylulose5-phosphate  (cytosol)
   Genes: gvg:HMPREF0421_21244

7. 2-Dehydro-3-Deoxy-D-Pentonate Glycolaldehyde-Lyase (Pyruvate-Forming) (rxn01306_c), EC 4.1.2.28
   2-Dehydro-3-deoxy-D-xylonate ⇌ Pyruvate + Glycolaldehyde  (cytosol)
   Genes: gvg:HMPREF0421_20691 or est:DN752_12410